Pantothenate and CoA biosynthesis in Lactobacillus delbrueckii subsp. bulgaricus
Subsystem of Lactobacillus delbrueckii subsp. bulgaricus ATCC BAA-365 (Tjmoutinho/Lactobacillus), a genome-scale metabolic model of Lactobacillus delbrueckii subsp. bulgaricus. It holds 10 reactions and 5 genes.
The model file names no subsystems; reactions are grouped by the subsystem or pathway that their identifiers have in BiGG, VMH, KEGG or MetaCyc, so a group may be only a fragment of its pathway.

1. ATP:pantothenate 4'-phosphotransferase, EC 2.7.1.33
   ATP + PAN <=> ADP + H+ + 4-phosphopantothenate  (cytosol)
   Genes: 321956_._7_._peg_._1699 or 321956_._7_._peg_._1699

2. (R)-4'-Phosphopantothenate:L-cysteine ligase, EC 6.3.2.5
   CTP + L-Cysteine + 4-phosphopantothenate => PPi + CMP + 2 H+ + (R)-4'-Phosphopantothenoyl-L-cysteine  (cytosol)
   Genes: 321956_._7_._peg_._738

3. ATP:pantothenate 4'-phosphotransferase, EC 2.7.1.33
   ATP + N-Pantothenoylcysteine <=> ADP + H+ + (R)-4'-Phosphopantothenoyl-L-cysteine  (cytosol)
   Genes: 321956_._7_._peg_._1699

4. N-[(R)-4'-Phosphopantothenoyl]-L-cysteine carboxy-lyase, EC 4.1.1.36
   H+ + (R)-4'-Phosphopantothenoyl-L-cysteine => CO2 + Phosphopantetheine  (cytosol)
   Genes: 321956_._7_._peg_._738 and 321956_._7_._peg_._738

5. ATP:pantetheine-4'-phosphate adenylyltransferase, EC 2.7.7.3
   ATP + Phosphopantetheine <=> PPi + Dephospho-CoA  (cytosol)
   Genes: 321956_._7_._peg_._701

6. ATP:dephospho-CoA 3'-phosphotransferase, EC 2.7.1.24
   ATP + Dephospho-CoA => ADP + CoA + H+  (cytosol)
   Genes: 321956_._7_._peg_._1379

7. ATP:pantothenate 4'-phosphotransferase, EC 2.7.1.33, 2.7.1.34
   ATP + Pantetheine <=> ADP + H+ + Phosphopantetheine  (cytosol)
   Genes: 321956_._7_._peg_._1699

8. (R)-4'-Phosphopantothenate:L-cysteine ligase, EC 6.3.2.5, 6.3.2.51
   ATP + L-Cysteine + 4-phosphopantothenate => PPi + AMP + 2 H+ + (R)-4'-Phosphopantothenoyl-L-cysteine  (cytosol)
   Genes: 321956_._7_._peg_._738

9. 5,10-Methylenetetrahydrofolate:3-methyl-2-oxobutanoate hydroxymethyltransferase, EC 2.1.2.11
   H2O + 3-Methyl-2-oxobutanoate + 5-10-Methylenetetrahydrofolate <=> Tetrahydrofolate + 2-Dehydropantoate  (cytosol)
   Genes: 321956_._7_._peg_._1309

10. CoA:apo-[acyl-carrier-protein] pantetheinephosphotransferase, EC 2.7.8.-, 2.7.8.7
   CoA + apo-ACP => Adenosine 3-5-bisphosphate + ACP  (cytosol)